One subsystem of Listeria_monocytogenes_J0161_FSL_R2_499 (opencobra/cobratoolbox), a genome-scale metabolic model of Listeria monocytogenes J0161: 19 reactions and 5 genes.

- Acetyl-CoA + Butanoyl-CoA <=> CoA + 3-Oxohexanoyl-CoA in the cytosol. acetyl-CoA C-acyltransferase (butanoyl-CoA) (r) (EC 2.3.1.16, 2.3.1.9), encoded by 393130.11.peg.1459 or 393130.11.peg.1459.
- Acetyl-CoA + Hexanoyl-CoA (n-C6:0CoA) <=> CoA + 3-Oxooctanoyl-CoA in the cytosol. acetyl-CoA C-acyltransferase (hexanoyl-CoA) (r) (EC 2.3.1.9), encoded by 393130.11.peg.1459.
- Acetyl-CoA + Octanoyl-CoA (n-C8:0CoA) <=> CoA + 3-Oxodecanoyl-CoA in the cytosol. acetyl-CoA C-acyltransferase (octanoyl-CoA) (r) (EC 2.3.1.16, 2.3.1.9), encoded by 393130.11.peg.1459.
- Acetyl-CoA + Decanoyl-CoA (n-C10:0CoA) <=> CoA + 3-Oxododecanoyl-CoA in the cytosol. acetyl-CoA C-acyltransferase (decanoyl-CoA) (r) (EC 2.3.1.9), encoded by 393130.11.peg.1459.
- Acetyl-CoA + Dodecanoyl-CoA (n-C12:0CoA) <=> CoA + 3-Oxotetradecanoyl-CoA in the cytosol. acetyl-CoA C-acyltransferase (dodecanoyl-CoA) (r) (EC 2.3.1.16, 2.3.1.9), encoded by 393130.11.peg.1459.
- acyl carrier protein + Acetyl-CoA <=> CoA + Acetyl-ACP in the cytosol. Acetyl-CoA ACP transacylase (EC 2.3.1.-, 2.3.1.179, 2.3.1.180), encoded by 393130.11.peg.2256 and 393130.11.peg.2255.
- CoA + ATP + tetradecanoate (n-C14:0) <=> AMP + Diphosphate + Tetradecanoyl-CoA (n-C14:0CoA) in the cytosol. fatty-acid--CoA ligase (tetradecanoate), encoded by 393130.11.peg.392.
- Acetyl-CoA + Tetradecanoyl-CoA (n-C14:0CoA) <=> CoA + 3-oxopalmitoyl-CoA(4-) in the cytosol. acetyl-CoA C-acyltransferase (tetradecanoyl-CoA) (r) (EC 2.3.1.155, 2.3.1.16, 2.3.1.9), encoded by 393130.11.peg.1459.
- CoA + ATP + Hexadecanoate (n-C16:0) <=> AMP + Diphosphate + Palmitoyl-CoA (n-C16:0CoA) in the cytosol. fatty-acid--CoA ligase (hexadecanoate) (EC 6.2.1.3), encoded by 393130.11.peg.392.
- CoA + ATP + Hexadecenoate (n-C16:1) <=> AMP + Diphosphate + Hexadecenoyl-CoA (n-C16:1CoA) in the cytosol. fatty-acid--CoA ligase (hexadecenoate), encoded by 393130.11.peg.392.
- CoA + ATP + octadecanoate (n-C18:0) <=> AMP + Diphosphate + Stearoyl-CoA (n-C18:0CoA) in the cytosol. fatty-acid--CoA ligase (octadecanoate) (EC 6.2.1.3), encoded by 393130.11.peg.392.
- CoA + ATP + octadecenoate (n-C18:1) <=> AMP + Diphosphate + Octadecenoyl-CoA (n-C18:1CoA) in the cytosol. fatty-acid--CoA ligase (octadecenoate), encoded by 393130.11.peg.392.
- CoA + ATP + Fatty acid (Anteiso-C15:0) <=> AMP + Diphosphate + fa4coa,Anteiso-C15:0 CoA Anteisopentadecanoyl-CoA in the cytosol. fatty-acid--CoA ligase (ANTEISO15), encoded by 393130.11.peg.392.
- CoA + ATP + Fatty acid (Anteiso-C17:0) <=> AMP + Diphosphate + fa12coa,Anteiso-C17:0 CoA Anteisoheptadecanoyl-CoA in the cytosol. fatty-acid--CoA ligase (ANTEISO17), encoded by 393130.11.peg.392.
- CoA + ATP + Fatty acid (Iso-C14:0) <=> AMP + Diphosphate + fa1coa,Iso-C14:0 CoA Isotetradecanoyl-CoA in the cytosol. fatty-acid--CoA ligase (ISO14), encoded by 393130.11.peg.392.
- CoA + ATP + Fatty acid (Iso-C15:0) <=> AMP + Diphosphate + fa3coa,Iso-C15:0 CoA Isopentadecanoyl-CoA in the cytosol. fatty-acid--CoA ligase (ISO15), encoded by 393130.11.peg.392.
- CoA + ATP + Fatty acid (iso-C16:0) <=> AMP + Diphosphate + fa6coa,Iso-C16:0 CoA Isohexadecanoyl-CoA in the cytosol. fatty-acid--CoA ligase (ISO16), encoded by 393130.11.peg.392.
- CoA + ATP + Fatty acid (Iso-C17:0) <=> AMP + Diphosphate + fa11coa, Iso-C17:0 CoA Isoheptadecanoyl-CoA in the cytosol. fatty-acid--CoA ligase (ISO17), encoded by 393130.11.peg.392.
- acyl carrier protein + Malonyl-CoA <=> CoA + Malonyl-[acyl-carrier protein] in the cytosol. Malonyl-CoA-ACP transacylase (EC 2.3.1.-, 2.3.1.0, 2.3.1.39), encoded by 393130.11.peg.1855.

Genes: 393130.11.peg.1459, 393130.11.peg.2256, 393130.11.peg.2255, 393130.11.peg.392, 393130.11.peg.1855

Subsystem: Fatty acid oxidation